Pathway: Valine, leucine and isoleucine degradation - Chlamydia psittaci 02DC15
KEGG pathway chi00280
Organism: Chlamydia psittaci 02DC15 (Prokaryotes > Bacteria > Chlamydiota > Chlamydia)
Projected from a reference pathway through KEGG orthologs, so not all of it need apply to this organism.
Only part of this genome's gene assignments is listed here.
Class: Metabolism > Amino acid metabolism

Reactions
- 4-Methyl-2-oxopentanoate + Thiamin diphosphate => 3-Methyl-1-hydroxybutyl-ThPP. 4-Methyl-2-oxopentanoate + Thiamin diphosphate <=> 3-Methyl-1-hydroxybutyl-ThPP + CO2 (R07601, EC 1.2.4.4). Catalysed by 2-oxoisovalerate dehydrogenase E1 component: CPS0B_0361.
- 3-Methyl-1-hydroxybutyl-ThPP + Enzyme N6-(lipoyl)lysine <=> [Dihydrolipoyllysine-residue (2-methylpropanoyl)transferase] S-(3-methylbutanoyl)dihydrolipoyllysine + Thiamin diphosphate (R07602, EC 1.2.4.4). Catalysed by 2-oxoisovalerate dehydrogenase E1 component: CPS0B_0361.
- Enzyme N6-(dihydrolipoyl)lysine => Enzyme N6-(lipoyl)lysine. Enzyme N6-(dihydrolipoyl)lysine + NAD+ <=> Enzyme N6-(lipoyl)lysine + NADH + H+ (R07618, EC 1.8.1.4). Catalysed by dihydrolipoyl dehydrogenase: lpdA (CPS0B_0998).
- L-Leucine <=> 4-Methyl-2-oxopentanoate. L-Leucine + H2O + NAD+ <=> 4-Methyl-2-oxopentanoate + Ammonia + NADH + H+ (R01088, EC 1.4.1.9). Catalysed by leucine dehydrogenase: CPS0B_0902.
- 3-Methyl-2-oxobutanoic acid + Thiamin diphosphate => 2-Methyl-1-hydroxypropyl-ThPP. 3-Methyl-2-oxobutanoic acid + Thiamin diphosphate <=> 2-Methyl-1-hydroxypropyl-ThPP + CO2 (R07599, EC 1.2.4.4). Catalysed by 2-oxoisovalerate dehydrogenase E1 component: CPS0B_0361.
- 2-Methyl-1-hydroxypropyl-ThPP + Enzyme N6-(lipoyl)lysine <=> [Dihydrolipoyllysine-residue (2-methylpropanoyl)transferase] S-(2-methylpropanoyl)dihydrolipoyllysine + Thiamin diphosphate (R07600, EC 1.2.4.4). Catalysed by 2-oxoisovalerate dehydrogenase E1 component: CPS0B_0361.
- (S)-3-Methyl-2-oxopentanoic acid + Thiamin diphosphate => 2-Methyl-1-hydroxybutyl-ThPP. (S)-3-Methyl-2-oxopentanoic acid + Thiamin diphosphate <=> 2-Methyl-1-hydroxybutyl-ThPP + CO2 (R07603, EC 1.2.4.4). Catalysed by 2-oxoisovalerate dehydrogenase E1 component: CPS0B_0361.
- Enzyme N6-(lipoyl)lysine + 2-Methyl-1-hydroxybutyl-ThPP => [Dihydrolipoyllysine-residue (2-methylpropanoyl)transferase] S-(2-methylbutanoyl)dihydrolipoyllysine + Thiamin diphosphate. 2-Methyl-1-hydroxybutyl-ThPP + Enzyme N6-(lipoyl)lysine <=> [Dihydrolipoyllysine-residue (2-methylpropanoyl)transferase] S-(2-methylbutanoyl)dihydrolipoyllysine + Thiamin diphosphate (R07604, EC 1.2.4.4). Catalysed by 2-oxoisovalerate dehydrogenase E1 component: CPS0B_0361.
- L-Valine <=> 3-Methyl-2-oxobutanoic acid. L-Valine + H2O + NAD+ <=> 3-Methyl-2-oxobutanoic acid + Ammonia + NADH + H+ (R01434, EC 1.4.1.9). Catalysed by leucine dehydrogenase: CPS0B_0902.
